Latilactobacillus_curvatus_ELA204098__testmultiplegenomes.RAST.fbamodel (TheMEMOLab/SalmonMicrobialGenomeAtlas_SMGA): Ubiquinone and other terpenoid-quinone biosynthesis
Organism: Latilactobacillus curvatus
11 reactions and 2 genes.
The model file names no subsystems; reactions are grouped by the subsystem or pathway that their identifiers have in BiGG, VMH, KEGG or MetaCyc, so a group may be only a fragment of its pathway.

1. L-Tyrosine:2-oxoglutarate aminotransferase, EC 2.6.1.1, 2.6.1.5, 2.6.1.57
   2-Oxoglutarate + L-Tyrosine ⇌ L-Glutamate + p-hydroxyphenylpyruvate  (cytosol_0)
   Genes: Latilactobacillus_curvatus_ELA204098__testmultiplegenomes.RAST.CDS.747 or Latilactobacillus_curvatus_ELA204098__testmultiplegenomes.RAST.CDS.1750

2. S adenosyl L methionine 3 all trans octaprenylbenzene 1 2 diol 2 O methyltransferase, EC 2.1.1.222
   S-Adenosyl-L-methionine + 2-Octaprenyl-6-hydroxyphenol → S-Adenosyl-homocysteine + 2-Octaprenyl-6-methoxyphenol + H+  (cytosol_0)
   Genes: unknown gene

3. rxn03396, EC 1.14.13.-
   NADPH + O2 + 2-Octaprenyl-6-methoxyphenol → H+ + H2O + NADP + 2-Octaprenyl-6-methoxy-1,4-benzoquinone  (cytosol_0)
   Genes: unknown gene

4. rxn03397_c0, EC 2.1.1.201
   2-Octaprenyl-6-methoxy-1,4-benzoquinone + S-Adenosyl-L-methionine → S-Adenosyl-homocysteine + 2-Octaprenyl-3-methyl-6-methoxy-1,4-benzoquinone + H+  (cytosol_0)
   Genes: unknown gene

5. 2 Octaprenyl 3 methyl 6 methoxy 1 4 benzoquinone NADPH2 oxygen oxidoreductase, EC 1.14.13.-
   O2 + 2-Octaprenyl-3-methyl-6-methoxy-1,4-benzoquinone + NADPH + H+ → H2O + NADP + 2-Octaprenyl-3-methyl-5-hydroxy-6-methoxy-1,4-benzoquinone  (cytosol_0)
   Genes: unknown gene

6. 3-demethylubiquinone-9 3-o-methyltransferase, EC 2.1.1.64
   S-Adenosyl-L-methionine + 2-Octaprenyl-3-methyl-5-hydroxy-6-methoxy-1,4-benzoquinone → Ubiquinone-8 + H+ + S-Adenosyl-homocysteine  (cytosol_0)
   Genes: unknown gene

7. 1R 6R 6 hydroxy 2 succinylcyclohexa 2 4 diene 1 carboxylate hydrolyase 2 succinylbenzoate forming, EC 4.2.1.113
   SHCHC → H2O + Succinylbenzoate  (cytosol_0)
   Genes: unknown gene

8. O-Succinylbenzoate:CoA ligase (AMP-forming), EC 6.2.1.26
   Succinylbenzoate + CoA + ATP → H+ + AMP + Succinylbenzoyl-CoA + PPi  (cytosol_0)
   Genes: unknown gene

9. all trans octaprenyl diphosphate 4 hydroxybenzoate 3 octaprenyltransferase, EC 2.5.1.-, 2.5.1.39
   4-Hydroxybenzoate + Farnesylfarnesylgeraniol → PPi + H+ + 3-Octaprenyl-4-hydroxybenzoate  (cytosol_0)
   Genes: unknown gene

10. 3 octaprenyl 4 hydroxybenzoate carboxy lyase, EC 4.1.1.-
   H+ + 3-Octaprenyl-4-hydroxybenzoate → 2-Octaprenylphenol + CO2  (cytosol_0)
   Genes: unknown gene

11. Chorismate hydroxymutase, EC 5.4.4.2, 5.4.99.6
   Chorismate → Isochorismate  (cytosol_0)
   Genes: unknown gene

Genes: Latilactobacillus_curvatus_ELA204098__testmultiplegenomes.RAST.CDS.747, Latilactobacillus_curvatus_ELA204098__testmultiplegenomes.RAST.CDS.1750